Pantothenate and CoA biosynthesis in Lentilactobacillus parabuchneri
Subsystem of Lactobacillus parabuchneri strain FAM21835 (Tjmoutinho/Lactobacillus), a genome-scale metabolic model of Lentilactobacillus parabuchneri. It holds 11 reactions and 10 genes.
The model file names no subsystems; reactions are grouped by the subsystem or pathway that their identifiers have in BiGG, VMH, KEGG or MetaCyc, so a group may be only a fragment of its pathway.

reaction | equation | compartment | EC | gene rule | PMID
rxn06023_c: CoA:apo-[acyl-carrier-protein] pantetheinephosphotransferase | CoA + apo-ACP <-> Adenosine 3-5-bisphosphate + ACP | cytosol | 2.7.8.-, 2.7.8.7 | 152331_._24_._peg_._1424 | -
rxn12510_c: ATP:pantothenate 4'-phosphotransferase | ATP + PAN <-> ADP + H+ + 4-phosphopantothenate | cytosol | 2.7.1.33 | 152331_._24_._peg_._1489 or 152331_._24_._peg_._1489 | -
rxn09177_c: (R)-4'-Phosphopantothenate:L-cysteine ligase | CTP + L-Cysteine + 4-phosphopantothenate -> PPi + CMP + 2 H+ + (R)-4'-Phosphopantothenoyl-L-cysteine | cytosol | 6.3.2.5 | 152331_._24_._peg_._2156 | -
rxn03047_c: ATP:pantothenate 4'-phosphotransferase | ATP + N-Pantothenoylcysteine <-> ADP + H+ + (R)-4'-Phosphopantothenoyl-L-cysteine | cytosol | 2.7.1.33 | 152331_._24_._peg_._1489 | -
rxn02341_c: N-[(R)-4'-Phosphopantothenoyl]-L-cysteine carboxy-lyase | H+ + (R)-4'-Phosphopantothenoyl-L-cysteine -> CO2 + Phosphopantetheine | cytosol | 4.1.1.36 | 152331_._24_._peg_._2156 and 152331_._24_._peg_._2156 | -
rxn02175_c: ATP:pantetheine-4'-phosphate adenylyltransferase | ATP + Phosphopantetheine <-> PPi + Dephospho-CoA | cytosol | 2.7.7.3 | 152331_._24_._peg_._133 | -
rxn00100_c: ATP:dephospho-CoA 3'-phosphotransferase | ATP + Dephospho-CoA -> ADP + CoA + H+ | cytosol | 2.7.1.24 | 152331_._24_._peg_._2086 | -
rxn02128_c: ATP:pantothenate 4'-phosphotransferase | ATP + Pantetheine <-> ADP + H+ + Phosphopantetheine | cytosol | 2.7.1.33, 2.7.1.34 | 152331_._24_._peg_._1489 | -
rxn12512_c: (R)-4'-Phosphopantothenate:L-cysteine ligase | ATP + L-Cysteine + 4-phosphopantothenate -> PPi + AMP + 2 H+ + (R)-4'-Phosphopantothenoyl-L-cysteine | cytosol | 6.3.2.5, 6.3.2.51 | 152331_._24_._peg_._2156 | -
rxn01790_c: (R)-Pantoate:NADP+ 2-oxidoreductase | NADP + Pantoate <-> NADPH + H+ + 2-Dehydropantoate | cytosol | 1.1.1.169 | (152331_._24_._peg_._1043 or 152331_._24_._peg_._1309 or 152331_._24_._peg_._707 or 152331_._24_._peg_._801) or (152331_._24_._peg_._1043 or 152331_._24_._peg_._1309 or 152331_._24_._peg_._707 or 152331_._24_._peg_._801) | -
rxn00912_c: 5,10-Methylenetetrahydrofolate:3-methyl-2-oxobutanoate hydroxymethyltransferase | H2O + 3-Methyl-2-oxobutanoate + 5-10-Methylenetetrahydrofolate <-> Tetrahydrofolate + 2-Dehydropantoate | cytosol | 2.1.2.11 | 152331_._24_._peg_._501 | -